One subsystem of Latilactobacillus_curvatus_ELA214062_testmultiplegenomes (TheMEMOLab/SalmonMicrobialGenomeAtlas_SMGA), a genome-scale metabolic model of Latilactobacillus curvatus: 14 reactions and 6 genes.
The model file names no subsystems; reactions are grouped by the subsystem or pathway that their identifiers have in BiGG, VMH, KEGG or MetaCyc, so a group may be only a fragment of its pathway.

reaction | equation | compartment | EC | gene rule | PMID
Acetyl CoA carbon dioxide ligase ADP forming | ATP + Bicarbonate + Acetyl-CoA → ADP + Phosphate + H+ + Malonyl CoA | cytosol | 6.4.1.2 | Latilactobacillus_curvatus_ELA214062__testmultiplegenomes.RAST.CDS.1347 or Latilactobacillus_curvatus_ELA214062__testmultiplegenomes.RAST.CDS.1346 | -
Malonyl CoA acyl carrier protein S malonyltransferase | H+ + Malonyl CoA + ACP ⇌ CoA + Malonyl-[acyl-carrier protein] | cytosol | 2.3.1.39, 2.3.1.85, 2.3.1.86 | Latilactobacillus_curvatus_ELA214062__testmultiplegenomes.RAST.CDS.383 | -
Butyryl acyl carrier protein malonyl CoA C acyltransferasedecarboxylating oxoacyl and enoyl reducing | 2 H+ + NADH + But-2-enoyl-[acyl-carrier protein] → NAD+ + Butyryl-ACP (n-C4:0ACP) | cytosol | 1.3.1.9, 2.3.1.86 | Latilactobacillus_curvatus_ELA214062__testmultiplegenomes.RAST.CDS.1348 or Latilactobacillus_curvatus_ELA214062__testmultiplegenomes.RAST.CDS.1349 | -
Tetradecanoyl acyl carrier protein malonyl CoA C acyltransferasedecarboxylating oxoacyl and enoyl reducing | 2 H+ + NADH + Trans-Tetradec-2-enoyl-[acyl-carrier protein] → NAD+ + Myristoyl-ACP (n-C14:0ACP) | cytosol | 1.3.1.9, 2.3.1.86 | Latilactobacillus_curvatus_ELA214062__testmultiplegenomes.RAST.CDS.1349 or Latilactobacillus_curvatus_ELA214062__testmultiplegenomes.RAST.CDS.1348 | -
Dodecanoyl acyl carrier protein malonyl CoA C acyltransferasedecarboxylating oxoacyl and enoyl reducing | 2 H+ + NADH + Trans Dodec 2 enoyl acyl carrier protein → NAD+ + Dodecanoyl-ACP (n-C12:0ACP) | cytosol | 1.3.1.9, 2.3.1.86 | Latilactobacillus_curvatus_ELA214062__testmultiplegenomes.RAST.CDS.1348 or Latilactobacillus_curvatus_ELA214062__testmultiplegenomes.RAST.CDS.1349 | -
Dodecanoyl acyl carrier protein hydrolase | H2O + Dodecanoyl-ACP (n-C12:0ACP) → H+ + ACP + Dodecanoate (n-C12:0) | cytosol | 3.1.2.14, 3.1.2.21 | Latilactobacillus_curvatus_ELA214062__testmultiplegenomes.RAST.CDS.638 | -
acetyl CoA acyl carrier protein S acetyltransferase | Acetyl-CoA + ACP ⇌ CoA + Acetyl-ACP | cytosol | 2.3.1.179, 2.3.1.180, 2.3.1.38 | Latilactobacillus_curvatus_ELA214062__testmultiplegenomes.RAST.CDS.383 | -
Octanoyl acyl carrier protein malonyl CoA C acyltransferasedecarboxylating oxoacyl and enoyl reducing | H+ + NADH + Trans Oct 2 enoyl acp → NAD+ + Octanoyl-ACP (n-C8:0ACP) | cytosol | 1.3.1.9, 2.3.1.86 | Latilactobacillus_curvatus_ELA214062__testmultiplegenomes.RAST.CDS.1348 or Latilactobacillus_curvatus_ELA214062__testmultiplegenomes.RAST.CDS.1349 | -
R08157 | H2O + Octanoyl-ACP (n-C8:0ACP) → H+ + ACP + Octanoate (n-C8:0) | cytosol | 3.1.2.-, 3.1.2.14 | Latilactobacillus_curvatus_ELA214062__testmultiplegenomes.RAST.CDS.638 | -
Hexanoyl acyl carrier protein malonyl CoA C acyltransferasedecarboxylating oxoacyl and enoyl reducing | H+ + NADH + Trans Hex 2 enoyl acp → NAD+ + Hexanoyl-ACP (n-C6:0ACP) | cytosol | 1.3.1.9, 2.3.1.86 | Latilactobacillus_curvatus_ELA214062__testmultiplegenomes.RAST.CDS.1349 or Latilactobacillus_curvatus_ELA214062__testmultiplegenomes.RAST.CDS.1348 | -
Decanoyl acyl carrier protein malonyl CoA C acyltransferasedecarboxylating oxoacyl and enoyl reducing | 2 H+ + NADH + Trans Dec 2 enoyl acyl carrier protein → NAD+ + Decanoyl-ACP (n-C10:0ACP) | cytosol | 1.3.1.9, 2.3.1.86 | Latilactobacillus_curvatus_ELA214062__testmultiplegenomes.RAST.CDS.1349 or Latilactobacillus_curvatus_ELA214062__testmultiplegenomes.RAST.CDS.1348 | -
R08158 | H2O + Decanoyl-ACP (n-C10:0ACP) → H+ + ACP + Decanoate (n-C10:0) | cytosol | 3.1.2.-, 3.1.2.14 | Latilactobacillus_curvatus_ELA214062__testmultiplegenomes.RAST.CDS.638 | -
Hexadecanoyl acyl carrier protein malonyl CoA C acyltransferasedecarboxylating oxoacyl and enoyl reducing | H+ + NADH + Trans-Hexadec-2-enoyl-[acyl-carrier protein] → NAD+ + Palmitoyl-ACP (n-C16:0ACP) | cytosol | 1.3.1.9, 2.3.1.86 | Latilactobacillus_curvatus_ELA214062__testmultiplegenomes.RAST.CDS.1348 or Latilactobacillus_curvatus_ELA214062__testmultiplegenomes.RAST.CDS.1349 | -
Oleoyl acyl carrier protein hydrolase | H2O + Palmitoyl-ACP (n-C16:0ACP) → ACP + Hexadecanoate (n-C16:0) | cytosol | 2.3.1.85, 3.1.2.14 | Latilactobacillus_curvatus_ELA214062__testmultiplegenomes.RAST.CDS.638 | -

Genes: Latilactobacillus_curvatus_ELA214062__testmultiplegenomes.RAST.CDS.1347, Latilactobacillus_curvatus_ELA214062__testmultiplegenomes.RAST.CDS.1346, Latilactobacillus_curvatus_ELA214062__testmultiplegenomes.RAST.CDS.1348, Latilactobacillus_curvatus_ELA214062__testmultiplegenomes.RAST.CDS.1349, Latilactobacillus_curvatus_ELA214062__testmultiplegenomes.RAST.CDS.383, Latilactobacillus_curvatus_ELA214062__testmultiplegenomes.RAST.CDS.638

Subsystem: Fatty acid biosynthesis